Fatty acid activation in an organism or community that the file does not name
Subsystem of JB_bin_30_pep (JianfengLiu1/Biohydrogen_GEMs_iMeta), a genome-scale metabolic model of an organism or community that the file does not name. It holds 3 reactions and 1 gene.
The model file names no subsystems; reactions are grouped by the subsystem or pathway that their identifiers have in BiGG, VMH, KEGG or MetaCyc, so a group may be only a fragment of its pathway.

- ATP + CoA + Hexadecanoate (n-C16:0) => AMP + Palmitoyl-CoA (n-C16:0CoA) + Diphosphate in the cytosol. Fatty acid  CoA ligase  hexadecanoate (EC 6.2.1.3), encoded by JB_bin_30_GM000672.
- ATP + CoA + Hexadecenoate (n-C16:1) => AMP + Hexadecenoyl-CoA (n-C16:1CoA) + Diphosphate in the cytosol. Fatty acid  CoA ligase  hexadecenoate, encoded by JB_bin_30_GM000672.
- ATP + CoA + Octadecenoate (n-C18:1) => AMP + Octadecenoyl-CoA (n-C18:1CoA) + Diphosphate in the cytosol. Fatty acid  CoA ligase  octadecenoate, encoded by JB_bin_30_GM000672.